GintestinalisAssemblageAWB (maureencarey/paradigm): N-Glycan biosynthesis
Organism: an organism or community that the file does not name
4 reactions and 4 genes.
The model file names no subsystems; reactions are grouped by the subsystem or pathway that their identifiers have in BiGG, VMH, KEGG or MetaCyc, so a group may be only a fragment of its pathway.

1. UDP-GlcNAc:dolichyl-phosphate N-acetylglucosaminephosphotransferase
   Dolichol phosphate C15H27O4P + 2 H+ + UDP-N-acetyl-D-glucosamine → PP-Dol(-a1)GlcNAc + UMP  (cytosol)
   Genes: GL50803_15889-t26_1-p1

2. UDP-GlcNAc:dolichyl-pyrophosphoryl-GlcNAc GlcNAc transferase
   PP-Dol(-a1)GlcNAc + UDP-N-acetyl-D-glucosamine → PP-Dol(-a1)GlcNAc(4-b1)GlcNAc + H+ + UDP  (cytosol)
   Genes: GL50803_102978-t26_1-p1

3. Dolichyl-phosphate beta-D-mannosyltransferase
   Dolichol phosphate C15H27O4P + GDP-D-mannose → Dolichyl phosphate D mannose + GDP  (cytosol)
   Genes: GL50803_3180-t26_1-p1

4. Alpha-1,3-mannosyltransferase (doldpglcnacglcnacmanman)
   PP-Dol(-a1)GlcNAc(4-b1)GlcNAc(4-b1)Man + GDP-D-mannose → PP-Dol(-a1)GlcNAc(4-b1)GlcNAc(4-b1)Man(3-a1)Man + GDP + H+  (cytosol)
   Genes: GL50803_17502-t26_1-p1